Exchange and demand reactions in Lactobacillus amylovorus DSM 20531
Subsystem of Lactobacillus amylovorus DSM 20531 (Tjmoutinho/Lactobacillus), a genome-scale metabolic model of Lactobacillus amylovorus DSM 20531. It holds 89 reactions.

Boundary reactions, extracellular, both ways: H+; L-methionine R-oxide; Pb; Glycine; L-alanylglycine; ala-L-Thr-L; ala-L-glu-L; Salicin; Cd2+; GLUM; D-Fructose; Glycerol-3-phosphate; H2O; Cu2+; D-Mannitol; Cys-Gly; NH3; L-Arginine; Ornithine; Maltose; Glycerol; Gly-Met; Phosphate; L-Methionine; Zn2+; ala-L-asp-L; Sucrose; Dulcose; Gly-Phe; D-Serine; L-Serine; D-Methionine; N-Acetyl-D-glucosamine; Gly-Cys; Ursin; XAN; Gly-Gln; Riboflavin; Sorbitol; D-Alanine; Mg; D-Mannose; Gly-Tyr; fe3; Na+; Mn2+; Co2+; L-Methionine S-oxide; Hg2+; Ala-Leu; gly-asp-L; D-Glucose; TRHL; HYXN; gly-pro-L; Gly-Leu; O2; gly-glu-L; Ala-Gln; Uracil; L-Glutamine; met-L-ala-L; gly-asn-L; K+; Ala-His; Thiamin; CELB; CO2; Sulfate; Heme; L-Valine; ocdca; NADP; L-Tryptophan; Folate; Menaquinone 7; L-Isoleucine; CoA; Cobinamide; Ca2+; Deoxyadenosine; Guanosine; meso-2,6-Diaminopimelate; Spermidine; Adenosine; Putrescine; Cl-; L-Lysine.
Boundary reactions, cytosol, both ways: Biomass.